One subsystem of GCA_000018045.1 (dienerlab/2026_strain_course), a genome-scale metabolic model of an organism or community that the file does not name: 13 reactions and 9 genes.

1. 4-Carboxymethylenebut-2-en-4-olide lactonohydrolase, EC 3.1.1.45
   H2O + 4-Carboxymethylenebut-2-en-4-olide → H+ + Maleylacetate  (cytosol)
   Genes: CP000822_1_141

2. 3-oxoadipate:NAD+ oxidoreductase, EC 1.3.1.32
   H+ + NADH + Maleylacetate → NAD + 3-Oxoadipate  (cytosol)
   Genes: CP000822_1_1206 or CP000822_1_1231 or CP000822_1_1289 or CP000822_1_2136 or CP000822_1_3325 or CP000822_1_3338 or CP000822_1_3857 or CP000822_1_4186

3. 3-oxoadipate:NADP+ oxidoreductase, EC 1.3.1.32
   H+ + NADPH + Maleylacetate → NADP + 3-Oxoadipate  (cytosol)
   Genes: CP000822_1_1206 or CP000822_1_1231 or CP000822_1_1289 or CP000822_1_2136 or CP000822_1_3325 or CP000822_1_3338 or CP000822_1_3857 or CP000822_1_4186

4. 5-fluoromuconolactone lactonohydrolase, EC 3.1.1.45
   H2O + 5-Fluoromuconolactone ⇌ 2 H+ + Maleylacetate + F-  (cytosol)
   Genes: CP000822_1_141

5. 4-fluoromuconolactone lactonohydrolase, EC 3.1.1.45
   H2O + 4-Fluoromuconolactone ⇌ 2 H+ + Maleylacetate + F-  (cytosol)
   Genes: CP000822_1_141

6. Protoanemonin lactonohydrolase, EC 3.1.1.45
   H2O + Protoanemonin → H+ + cis-Acetylacrylate  (cytosol)
   Genes: CP000822_1_141

7. rxn03801, EC 3.1.1.45
   H2O + cis-2-Chlorodienelactone → H+ + 2-Chloromaleylacetate  (cytosol)
   Genes: CP000822_1_141

8. 4-carboxymethylenebut-2-en-4-olide lactonohydrolase, EC 3.1.1.45
   H2O + 2,5-Dichloro-carboxymethylenebut-2-en-4-olide → H+ + 2,5-Dichloro-4-oxohex-2-enedioate  (cytosol)
   Genes: CP000822_1_141

9. 4-carboxymethylenebut-2-en-4-olide lactonohydrolase, EC 3.1.1.45
   H2O + trans-4-Carboxymethylenebut-2-en-4-olide → H+ + Maleylacetate  (cytosol)
   Genes: CP000822_1_141

10. 2,3,5-trichlorodienelactone lactonohydrolase, EC 3.1.1.45
   H2O + 2,3,5-Trichlorodienelactone → H+ + 2,3,5-Trichloromaleylacetate  (cytosol)
   Genes: CP000822_1_141

11. dienelactone hydrolase, EC 3.1.1.45
   H2O + 3-Chloro-2-methyldienelactone → H+ + 3-Chloro-2-methylmaleylacetate  (cytosol)
   Genes: CP000822_1_141

12. dienelactone hydrolase, EC 3.1.1.45
   H2O + 2-Chloro-5-methyl-cis-dienelactone → H+ + 2-Chloro-5-methylmaleylacetate  (cytosol)
   Genes: CP000822_1_141

13. maleylacetate reductase, EC 1.3.1.32
   H+ + NADH + 5-Methylmaleylacetate → NAD + 2-Methyl-3-oxoadipate  (cytosol)
   Genes: CP000822_1_1206 or CP000822_1_1231 or CP000822_1_1289 or CP000822_1_2136 or CP000822_1_3325 or CP000822_1_3338 or CP000822_1_3857 or CP000822_1_4186

Genes: CP000822_1_1206, CP000822_1_1231, CP000822_1_1289, CP000822_1_2136, CP000822_1_3325, CP000822_1_3338, CP000822_1_3857, CP000822_1_4186, CP000822_1_141

Subsystem: 3,5-dichlorocatechol degradation